SRR9220328.asm1 (Gibbons-Lab/2021_microbiome_course_data): Inorganic Ion Transport and Metabolism
Organism: an organism or community that the file does not name
42 reactions and 55 genes.
The model file names no subsystems; reactions are grouped by the subsystem or pathway that their identifiers have in BiGG, VMH, KEGG or MetaCyc, so a group may be only a fragment of its pathway.

1. Chloride transport out via proton antiport (2:1) (periplasm)
   2 Chloride [cytosol] + H+ [periplasm] → 2 Chloride [periplasm] + H+ [cytosol]
   Genes: k141_41_27
   Rhea 29567, 29568; MetaNetX MNXR96796

2. Copper (Cu+2) ABC transporter (periplasm), EC 3.6.3.4
   ATP [cytosol] + Copper [cytosol] + H2O [cytosol] → ADP [cytosol] + Copper [periplasm] + H+ [cytosol] + Phosphate [cytosol]
   Genes: k141_52_137 or k141_52_142
   Rhea 10376, 10377; MetaNetX MNXR96950

3. Iron transport from ferric-dicitrate via ABC system (periplasm)
   ATP [cytosol] + Fe(III)dicitrate [periplasm] + H2O [cytosol] → ADP [cytosol] + 2 Citrate [cytosol] + Iron (Fe3+) [cytosol] + H+ [cytosol] + Phosphate [cytosol]
   Genes: k141_56_163 or k141_59_20 or (k141_47_88 and k141_47_90) or (k141_56_54 and k141_56_55) or (k141_56_54 and k141_56_56)
   MetaNetX MNXR99508

4. Fe-enterobactin transport via ABC system (periplasm), EC 3.6.3.34
   ATP [cytosol] + Fe-enterobactin [periplasm] + H2O [cytosol] → ADP [cytosol] + Fe-enterobactin [cytosol] + H+ [cytosol] + Phosphate [cytosol]
   Genes: (k141_47_89 and k141_47_90) or (k141_47_88 and k141_47_89 and k141_47_90)
   MetaNetX MNXR99546

5. Fe-enterobactin reduction (Fe(III)-unloading)
   2 Fe-enterobactin + Reduced riboflavin → 2 Enterochelin + 2 Fe2+ + 2 H+ + Riboflavin C17H20N4O6  (cytosol)
   MetaNetX MNXR99545

6. Iron (Fe+2) transport out via proton antiport (periplasm)
   Fe2+ [cytosol] + H+ [periplasm] → Fe2+ [periplasm] + H+ [cytosol]
   Genes: k141_46_70
   Rhea 29439, 29440; MetaNetX MNXR99506

7. Iron (II) transport via ABC system (periplasm)
   ATP [cytosol] + Fe2+ [periplasm] + H2O [cytosol] → ADP [cytosol] + Fe2+ [cytosol] + H+ [cytosol] + Phosphate [cytosol]
   Genes: k141_41_118 or (k141_61_94 and k141_64_139 and k141_64_140)
   MetaNetX MNXR99504

8. Ferroxidase, EC 1.16.3.1
   4 Fe2+ + 4 H+ + O2 → 4 Iron (Fe3+) + 2 H2O  (cytosol)
   Genes: k141_61_28
   Rhea 11148, 11149; KEGG R00078; MetaNetX MNXR99561

9. Iron (II) transport in via proton symport (periplasm)
   Fe2+ [periplasm] + H+ [periplasm] → Fe2+ [cytosol] + H+ [cytosol]
   Genes: k141_52_193
   Rhea 29579, 29580; MetaNetX MNXR99501

10. Ferroxidase, EC 1.16.3.1
   4 Fe2+ + 4 H+ + O2 → 4 Iron (Fe3+) + 2 H2O  (periplasm)
   Rhea 11148, 11149; KEGG R00078; MetaNetX MNXR99561

11. Iron (III) transport via ABC system (periplasm to cytoplasm), EC 3.6.3.30
   ATP [cytosol] + Iron (Fe3+) [periplasm] + H2O [cytosol] → ADP [cytosol] + Iron (Fe3+) [cytosol] + H+ [cytosol] + Phosphate [cytosol]
   Genes: k141_4_22
   Rhea 12332, 12333; MetaNetX MNXR99525

12. Enterochelin transport (secretion periplasm)
   Enterochelin [periplasm] + H+ [periplasm] → Enterochelin [extracellular space] + H+ [cytosol]
   MetaNetX MNXR99548

13. Mercury (Hg+2) ABC transporter (periplasm)
   ATP [cytosol] + H2O [cytosol] + Mercury charged 2 [cytosol] → ADP [cytosol] + H+ [cytosol] + Mercury charged 2 [periplasm] + Phosphate [cytosol]
   Genes: k141_52_142
   MetaNetX MNXR100623

14. Mercury (Hg+2) transport out via proton antiport (periplasm)
   H+ [periplasm] + Mercury charged 2 [cytosol] → H+ [cytosol] + Mercury charged 2 [periplasm]
   Genes: k141_46_70
   MetaNetX MNXR100624

15. Magnesium (Mg+2) ABC transporter (ubtake, periplasm), EC 3.6.3.2
   ATP [cytosol] + H2O [cytosol] + Magnesium [periplasm] → ADP [cytosol] + H+ [cytosol] + Magnesium [cytosol] + Phosphate [cytosol]
   Genes: k141_32_113 or k141_58_47 or k141_65_73
   Rhea 10260, 10261; MetaNetX MNXR101505

16. Sodium transport out via proton antiport (cytoplasm to periplasm)
   H+ [periplasm] + Sodium [cytosol] → H+ [cytosol] + Sodium [periplasm]
   Genes: k141_46_201 or k141_65_67
   Rhea 29419, 29420; MetaNetX MNXR101803

17. Ammonia reversible transport (periplasm)
   Ammonium [periplasm] ⇌ Ammonium [cytosol]
   Genes: k141_65_62 (can also be spontaneous)
   Rhea 28747, 28748; MetaNetX MNXR101950

18. O2 transport via diffusion (periplasm)
   O2 [periplasm] ⇌ O2 [cytosol]
   Genes: none (spontaneous)
   MetaNetX MNXR102090

19. Phosphate transport via ABC system (uptake, periplasm), EC 3.6.3.27
   ATP [cytosol] + H2O [cytosol] + Phosphate [periplasm] → ADP [cytosol] + H+ [cytosol] + 2 Phosphate [cytosol]
   Genes: k141_11_15 or (k141_11_15 and k141_11_18) or (k141_11_15 and k141_11_17 and k141_11_18) or (k141_11_15 and k141_11_18 and k141_52_131)
   Rhea 24440, 24441; MetaNetX MNXR102870

20. Salmochelin S4 Fe III transport via ABC system periplasm
   ATP [cytosol] + H2O [cytosol] + Salmochelin-S4-Fe-III [periplasm] → ADP [cytosol] + H+ [cytosol] + Phosphate [cytosol] + Salmochelin-S4-Fe-III [cytosol]
   Genes: (k141_47_89 and k141_47_90) or (k141_47_88 and k141_47_89 and k141_47_90)
   MetaNetX MNXR104256

21. Salmochelin S4 Fe III reduction Fe III unloading
   Reduced riboflavin + 2 Salmochelin-S4-Fe-III → 2 Fe2+ + 4 H+ + Riboflavin C17H20N4O6 + 2 Salmochelin-S4  (cytosol)
   MetaNetX MNXR104255

22. Salmochelin S4 transport secretion periplasm
   H+ [periplasm] + Salmochelin-S4 [periplasm] → H+ [cytosol] + Salmochelin-S4 [extracellular space]
   MetaNetX MNXR104261

23. Sulfate transport in via proton symport (periplasm to cytoplasm)
   H+ [periplasm] + Sulfate [periplasm] → H+ [cytosol] + Sulfate [cytosol]
   Genes: k141_33_21
   Rhea 28574, 28575; MetaNetX MNXR104466

24. Sulfate transport via ABC system (periplasm), EC 3.6.3.25
   ATP [cytosol] + H2O [cytosol] + Sulfate [periplasm] → ADP [cytosol] + H+ [cytosol] + Phosphate [cytosol] + Sulfate [cytosol]
   Genes: k141_41_262 or k141_46_157 or k141_46_177 or (k141_32_22 and k141_65_13) or (k141_41_235 and k141_65_13) or (k141_41_121 and k141_41_263 and k141_65_14)
   Rhea 10192, 10193; MetaNetX MNXR104655

25. Thiosulfate transport via ABC system (periplasm), EC 3.6.3.25
   ATP [cytosol] + H2O [cytosol] + Thiosulfate [periplasm] → ADP [cytosol] + H+ [cytosol] + Phosphate [cytosol] + Thiosulfate [cytosol]
   Genes: k141_41_262 or k141_46_157 or (k141_32_22 and k141_65_13) or (k141_41_235 and k141_65_13)
   Rhea 29871, 29872; MetaNetX MNXR104964

26. Cadmium (Cd+2) ABC transporter (periplasm), EC 3.6.3.3, 3.6.3.46
   ATP [cytosol] + Cadmium [cytosol] + H2O [cytosol] → ADP [cytosol] + Cadmium [periplasm] + H+ [cytosol] + Phosphate [cytosol]
   Genes: k141_52_142
   Rhea 12132, 12133; MetaNetX MNXR96495

27. Cadmium (+2) transport in via permease (no H+)
   Cadmium [periplasm] → Cadmium [cytosol]
   Rhea 28707, 28708; MetaNetX MNXR96499

28. Cadmium (Cd+2) transport out via proton antiport (periplasm)
   Cadmium [cytosol] + H+ [periplasm] → Cadmium [periplasm] + H+ [cytosol]
   Genes: k141_46_70
   Rhea 28739, 28740; MetaNetX MNXR96497

29. Cobalt (Co+2) ABC transporter (periplasm)
   ATP [cytosol] + Co2+ [cytosol] + H2O [cytosol] → ADP [cytosol] + Co2+ [periplasm] + H+ [cytosol] + Phosphate [cytosol]
   Genes: k141_37_29 or k141_52_142 or (k141_56_85 and k141_56_87 and k141_61_43)
   Rhea 32779, 32780; MetaNetX MNXR96819

30. Cobalt II transport via ABC system periplasm I
   ATP [cytosol] + Co2+ [periplasm] + H2O [cytosol] → ADP [cytosol] + Co2+ [cytosol] + H+ [cytosol] + Phosphate [cytosol]
   Genes: k141_56_86 or (k141_56_85 and k141_56_87 and k141_61_43)
   Rhea 32779, 32780; MetaNetX MNXR96862

31. Cobalt (Co+2) transport out via proton antiport (periplasm)
   Co2+ [cytosol] + H+ [periplasm] → Co2+ [periplasm] + H+ [cytosol]
   Genes: k141_46_70
   MetaNetX MNXR96820

32. Potassium ABC transporter (periplasm), EC 3.6.3.10, 3.6.3.12
   ATP [cytosol] + H2O [cytosol] + Potassium [periplasm] → ADP [cytosol] + H+ [cytosol] + Potassium [cytosol] + Phosphate [cytosol]
   Genes: (k141_52_40 and k141_52_41) or (k141_52_38 and k141_52_40 and k141_52_41) or (k141_52_39 and k141_52_40 and k141_52_41)
   Rhea 16777, 16778; MetaNetX MNXR100657

33. Potassium transport out via proton antiport (periplasm)
   H+ [periplasm] + Potassium [cytosol] → H+ [cytosol] + Potassium [periplasm]
   Genes: k141_46_201
   Rhea 29467, 29468; MetaNetX MNXR100939

34. Potassium transport in via proton symport (periplasm)
   H+ [periplasm] + Potassium [periplasm] → H+ [cytosol] + Potassium [cytosol]
   Genes: k141_11_82 or k141_56_3
   Rhea 28490, 28491; MetaNetX MNXR100951

35. Manganese (Mn+2) transport out via proton antiport (periplasm)
   H+ [periplasm] + Manganese [cytosol] → H+ [cytosol] + Manganese [periplasm]
   Genes: k141_46_70
   MetaNetX MNXR101669

36. Manganese Mn2 transport via ABC system periplasm, EC 3.6.3.35
   ATP [cytosol] + H2O [cytosol] + Manganese [periplasm] → ADP [cytosol] + H+ [cytosol] + Manganese [cytosol] + Phosphate [cytosol]
   Genes: (k141_61_94 and k141_61_95) or (k141_64_139 and k141_64_140) or (k141_61_94 and k141_64_139 and k141_64_140) or (k141_64_139 and k141_64_140 and k141_64_141)
   Rhea 17365, 17366; MetaNetX MNXR101680

37. Nickle (Ni+2) ABC transporter (periplasm), EC 3.6.3.24
   ATP [cytosol] + H2O [cytosol] + Nickel [cytosol] → ADP [cytosol] + H+ [cytosol] + Nickel [periplasm] + Phosphate [cytosol]
   Genes: k141_52_142
   Rhea 15557, 15558; MetaNetX MNXR101955

38. Nickel transport via ABC system (uptake, periplasm), EC 3.6.3.24
   ATP [cytosol] + H2O [cytosol] + Nickel [periplasm] → ADP [cytosol] + H+ [cytosol] + Nickel [cytosol] + Phosphate [cytosol]
   Genes: k141_56_69 or k141_56_87 or k141_65_73 or (k141_33_2 and k141_56_69) or (k141_56_85 and k141_56_87 and k141_61_43)
   Rhea 15557, 15558; MetaNetX MNXR101959

39. Nickle (Ni+2) transport out via proton antiport (periplasm)
   H+ [periplasm] + Nickel [cytosol] → H+ [cytosol] + Nickel [periplasm]
   Genes: k141_46_70
   MetaNetX MNXR101956

40. Zinc (Zn+2) ABC transporter, efflux (periplasm), EC 3.6.3.5
   ATP [cytosol] + H2O [cytosol] + Zinc [cytosol] → ADP [cytosol] + H+ [cytosol] + Phosphate [cytosol] + Zinc [periplasm]
   Genes: k141_37_29 or k141_52_142
   Rhea 20621, 20622; MetaNetX MNXR105277

41. Zinc (Zn+2) transport via ABC system (periplasm), EC 3.6.3.5
   ATP [cytosol] + H2O [cytosol] + Zinc [periplasm] → ADP [cytosol] + H+ [cytosol] + Phosphate [cytosol] + Zinc [cytosol]
   Genes: k141_61_95 or (k141_33_94 and k141_64_140) or (k141_56_163 and k141_61_95) or (k141_59_20 and k141_61_95) or (k141_61_94 and k141_61_95) or (k141_61_95 and k141_64_141)
   Rhea 29795, 29796; MetaNetX MNXR105281

42. Zinc (Zn+2) transport out via proton antiport (periplasm)
   H+ [periplasm] + Zinc [cytosol] → H+ [cytosol] + Zinc [periplasm]
   Genes: k141_46_70
   Rhea 28839, 28840; MetaNetX MNXR105278

Genes: k141_52_142, k141_46_70, k141_41_27, k141_37_29, k141_56_85, k141_56_87, k141_61_43, k141_52_137, k141_56_86, k141_41_118, k141_61_94, k141_64_139, k141_64_140, k141_52_193, k141_56_163, k141_59_20, k141_47_88, k141_47_90, k141_56_54, k141_56_55, k141_56_56, k141_4_22, k141_47_89, k141_61_28, k141_52_40, k141_52_41, k141_52_38, k141_52_39, k141_11_82, k141_56_3, k141_46_201, k141_32_113, k141_58_47, k141_65_73, k141_61_95, k141_64_141, k141_65_67, k141_65_62, k141_56_69, k141_33_2, k141_11_15, k141_11_18, k141_11_17, k141_52_131, k141_33_21, k141_41_262, k141_46_157, k141_46_177, k141_32_22, k141_65_13, k141_41_235, k141_41_121, k141_41_263, k141_65_14, k141_33_94